# Histidine metabolism - Shigella flexneri 2003036
KEGG pathway sfn00340
Organism: Shigella flexneri 2003036 (Prokaryotes > Bacteria > Enterobacteria > Shigella)
Genes are placed on KEGG's reference pathway by orthology. The organism may not use every step.
Class: Metabolism > Amino acid metabolism

Histidine biosynthesis, PRPP => histidine (module M00026, complete in this genome)
1. 5-Phospho-alpha-D-ribose 1-diphosphate <=> 1-(5-Phospho-D-ribosyl)-ATP. 1-(5-Phospho-D-ribosyl)-ATP + Diphosphate <=> ATP + 5-Phospho-alpha-D-ribose 1-diphosphate (R01071, EC 2.4.2.17). Catalysed by ATP phosphoribosyltransferase: SFy_2966.
2. 1-(5-Phospho-D-ribosyl)-ATP => Phosphoribosyl-AMP. 1-(5-Phospho-D-ribosyl)-ATP + H2O <=> Phosphoribosyl-AMP + Diphosphate (R04035, EC 3.6.1.31). Catalysed by phosphoribosyl-AMP cyclohydrolase / phosphoribosyl-ATP pyrophosphohydrolase: SFy_2973.
3. Phosphoribosyl-AMP => 5-(5-Phospho-D-ribosylaminoformimino)-1-(5-phosphoribosyl)-imidazole-4-carboxamide. Phosphoribosyl-AMP + H2O <=> 5-(5-Phospho-D-ribosylaminoformimino)-1-(5-phosphoribosyl)-imidazole-4-carboxamide (R04037, EC 3.5.4.19). Catalysed by phosphoribosyl-AMP cyclohydrolase / phosphoribosyl-ATP pyrophosphohydrolase: SFy_2973.
4. 5-(5-Phospho-D-ribosylaminoformimino)-1-(5-phosphoribosyl)-imidazole-4-carboxamide <=> N-(5'-Phospho-D-1'-ribulosylformimino)-5-amino-1-(5''-phospho-D-ribosyl)-4-imidazolecarboxamide (R04640, EC 5.3.1.16). Catalysed by phosphoribosylformimino-5-aminoimidazole carboxamide ribotide isomerase: SFy_2971.
5. N-(5'-Phospho-D-1'-ribulosylformimino)-5-amino-1-(5''-phospho-D-ribosyl)-4-imidazolecarboxamide => D-erythro-1-(Imidazol-4-yl)glycerol 3-phosphate. N-(5'-Phospho-D-1'-ribulosylformimino)-5-amino-1-(5''-phospho-D-ribosyl)-4-imidazolecarboxamide + L-Glutamine <=> D-erythro-1-(Imidazol-4-yl)glycerol 3-phosphate + 1-(5'-Phosphoribosyl)-5-amino-4-imidazolecarboxamide + L-Glutamate (R04558, EC 4.3.2.10). Catalysed by imidazole glycerol-phosphate synthase subunit HisF: SFy_2972; imidazole glycerol-phosphate synthase subunit HisH: SFy_2970.
6. D-erythro-1-(Imidazol-4-yl)glycerol 3-phosphate => 3-(Imidazol-4-yl)-2-oxopropyl phosphate. D-erythro-1-(Imidazol-4-yl)glycerol 3-phosphate <=> 3-(Imidazol-4-yl)-2-oxopropyl phosphate + H2O (R03457, EC 4.2.1.19). Catalysed by imidazoleglycerol-phosphate dehydratase / histidinol-phosphatase: SFy_2969.
7. 3-(Imidazol-4-yl)-2-oxopropyl phosphate <=> L-Histidinol phosphate. L-Histidinol phosphate + 2-Oxoglutarate <=> 3-(Imidazol-4-yl)-2-oxopropyl phosphate + L-Glutamate (R03243, EC 2.6.1.9). Catalysed by histidinol-phosphate aminotransferase: SFy_2968.
8. L-Histidinol phosphate => L-Histidinol. L-Histidinol phosphate + H2O <=> L-Histidinol + Orthophosphate (R03013, EC 3.1.3.15). Catalysed by imidazoleglycerol-phosphate dehydratase / histidinol-phosphatase: SFy_2969.
9. L-Histidinol => L-Histidinal. L-Histidinol + NAD+ <=> L-Histidinal + NADH + H+ (R03012, EC 1.1.1.23). Catalysed by histidinol dehydrogenase: SFy_2967.
10. L-Histidinal => L-Histidine. L-Histidinal + H2O + NAD+ <=> L-Histidine + NADH + H+ (R01163, EC 1.1.1.23). Catalysed by histidinol dehydrogenase: SFy_2967.

Further reactions
- L-Glutamate + L-Cysteine => gamma-L-Glutamyl-L-cysteine. ATP + L-Glutamate + L-Cysteine <=> ADP + Orthophosphate + gamma-L-Glutamyl-L-cysteine (R00894, EC 6.3.2.2). Catalysed by glutamate---cysteine ligase: SFy_3858.

Modules complete in this genome
- Histidine biosynthesis, PRPP => histidine (M00026)
